One subsystem of phaeogem Phytophthora infestans, a genome-scale metabolic model of Phytophthora infestans: 21 reactions and 16 genes.

reaction | equation | compartment | EC | gene rule | PMID
RXN-17850 | an N-terminal-L-methionyl-L-asparaginyl-[protein] + acetyl-CoA → an N-terminal-Nα-acetyl-L-methionyl-L-asparaginyl-[protein] + coenzyme A + H+ | cytosol | - | PITG_16695T0 | -
RXN-17851 | an N-terminal-L-methionyl-L-glutaminyl-[protein] + acetyl-CoA → an N-terminal Nα-acetyl-L-methionyl-L-glutaminyl-[protein] + coenzyme A + H+ | cytosol | - | PITG_16695T0 | -
RXN-17852 | an N-terminal-L-methionyl-L-aspartyl-[protein] + acetyl-CoA → an N-terminal-Nα-acetyl-L-methionyl-L-aspartyl-[protein] + coenzyme A + H+ | cytosol | - | PITG_16695T0 | -
RXN-17853 | an N-terminal-L-methionyl-L-glutamyl-[protein] + acetyl-CoA → an N-terminal Nα-acetyl-L-methionyl-L-glutamyl-[protein] + coenzyme A + H+ | cytosol | - | PITG_16695T0 | -
RXN-17854 | acetyl-CoA + an N-terminal-L-methionyl-L-leucyl-[protein] → H+ + an N-terminal Nα-acetyl-L-methionyl-L-leucyl-[protein] + coenzyme A | cytosol | - | (PITG_11914T0) or (PITG_12865T0 and PITG_12868T0) or (PITG_08302T0) or (PITG_12867T0) or (PITG_08038T0) | -
RXN-17855 | acetyl-CoA + an N-terminal-L-methionyl-L-isoleucyl-[protein] → an N-terminal Nα-acetyl-L-methionyl-L-isoleucyl-[protein] + coenzyme A + H+ | cytosol | - | PITG_11914T0 | -
RXN-17856 | acetyl-CoA + an N-terminal-L-methionyl-L-phenylalanyl-[protein] → an N-terminal Nα-acetyl-L-methionyl-L-phenylalanyl-[protein] + coenzyme A + H+ | cytosol | - | (PITG_11914T0) or (PITG_12865T0 and PITG_12868T0) or (PITG_08302T0) or (PITG_12867T0) or (PITG_08038T0) | -
RXN-17857 | acetyl-CoA + an N-terminal-L-methionyl-L-tryptophyl-[protein] → an N-terminal Nα-acetyl-L-methionyl-L-tryptophyl-[protein] + coenzyme A + H+ | cytosol | - | PITG_11914T0 | -
RXN-17858 | acetyl-CoA + an N-terminal-L-methionyl-L-tyrosyl-[protein] → an N-terminal Nα-acetyl-L-methionyl-L-tyrosyl-[protein] + coenzyme A + H+ | cytosol | - | (PITG_12865T0 and PITG_12868T0) or (PITG_11914T0) or (PITG_08302T0) or (PITG_12867T0) or (PITG_08038T0) | -
RXN-17873 | an N-terminal-L-methionyl-L-alanyl-[protein] + H2O → an N-terminal L-alanyl-[protein] + L-methionine | cytosol | - | (PITG_12220T0 and PITG_12211T0) or (PITG_09504T0) or (PITG_00350T0) or (PITG_01693T0) or (PITG_13014T0) or (PITG_13399T0) or (PITG_13658T0) | -
RXN-17860 | acetyl-CoA + an N-terminal L-alanyl-[protein] → an N-terminal N-acetyl-L-alanyl-[protein] + coenzyme A + H+ | cytosol | - | PITG_06343T0 | -
RXN-17874 | an N-terminal-L-methionyl-L-cysteinyl-[protein] + H2O → an N-terminal L-cysteinyl-[protein] + L-methionine | cytosol | - | (PITG_12220T0 and PITG_12211T0) or (PITG_13658T0) or (PITG_09504T0) or (PITG_13014T0) or (PITG_13399T0) or (PITG_00350T0) or (PITG_01693T0) | -
RXN-17861 | acetyl-CoA + an N-terminal L-cysteinyl-[protein] → an N-terminal Nα-acetyl-L-cysteinyl-[protein] + coenzyme A + H+ | cytosol | - | PITG_06343T0 | -
RXN-17875 | an N-terminal-L-methionyl-glycyl-[protein] + H2O → an N-terminal glycyl-[protein] + L-methionine | cytosol | - | (PITG_12220T0 and PITG_12211T0) or (PITG_13658T0) or (PITG_09504T0) or (PITG_13014T0) or (PITG_13399T0) or (PITG_00350T0) or (PITG_01693T0) | -
RXN-17862 | acetyl-CoA + an N-terminal glycyl-[protein] → an N-terminal Nα-acetyl-glycyl-[protein] + coenzyme A + H+ | cytosol | - | PITG_06343T0 | -
RXN-17876 | an N-terminal-L-methionyl-L-seryl-[protein] + H2O → an N-terminal L-seryl-[protein] + L-methionine | cytosol | - | (PITG_12220T0 and PITG_12211T0) or (PITG_13658T0) or (PITG_09504T0) or (PITG_13014T0) or (PITG_13399T0) or (PITG_00350T0) or (PITG_01693T0) | -
RXN-17863 | acetyl-CoA + an N-terminal L-seryl-[protein] → an N-terminal Nα-acetyl-L-seryl-[protein] + coenzyme A + H+ | cytosol | - | PITG_06343T0 | -
RXN-17877 | an N-terminal-L-methionyl-L-threonyl-[protein] + H2O → an N-terminal L-threonyl-[protein] + L-methionine | cytosol | - | (PITG_12220T0 and PITG_12211T0) or (PITG_13658T0) or (PITG_09504T0) or (PITG_13014T0) or (PITG_13399T0) or (PITG_00350T0) or (PITG_01693T0) | -
RXN-17864 | acetyl-CoA + an N-terminal L-threonyl-[protein] → an N-terminal Nα-acetyl-L-threonyl-[protein] + coenzyme A + H+ | cytosol | - | PITG_06343T0 | -
RXN-17878 | an N-terminal-L-methionyl-L-valyl-[protein] + H2O → an N-terminal L-valyl-[protein] + L-methionine | cytosol | - | (PITG_12220T0 and PITG_12211T0) or (PITG_13658T0) or (PITG_09504T0) or (PITG_13014T0) or (PITG_13399T0) or (PITG_00350T0) or (PITG_01693T0) | -
RXN-17859 | acetyl-CoA + an N-terminal L-valyl-[protein] → an N-terminal Nα-acetyl-L-valyl-[protein] + coenzyme A + H+ | cytosol | - | PITG_06343T0 | -

Subsystem: Ac/N-end rule pathway